Arginine and proline metabolism in an organism or community that the file does not name
Subsystem of Tepidimicrobiaceae_MAG_11__testmultiplegenomes_RAST_fbamodel_SEED_model (TheMEMOLab/SalmonMicrobialGenomeAtlas_SMGA), a genome-scale metabolic model of an organism or community that the file does not name. It holds 9 reactions and 17 genes.
The model file names no subsystems; reactions are grouped by the subsystem or pathway that their identifiers have in BiGG, VMH, KEGG or MetaCyc, so a group may be only a fragment of its pathway.

1. Acetyl-CoA:L-glutamate N-acetyltransferase, EC 2.3.1.1
   Acetyl-CoA + L-Glutamate → CoA + H+ + N-Acetyl-L-glutamate  (cytosol_0)
   Genes: Tepidimicrobiaceae_MAG_11__testmultiplegenomes.RAST.CDS.1636 or Tepidimicrobiaceae_MAG_11__testmultiplegenomes.RAST.CDS.1857 or Tepidimicrobiaceae_MAG_11__testmultiplegenomes.RAST.CDS.1860

2. L-glutamate 5-semialdehyde dehydratase (spontaneous)
   L-Glutamate5-semialdehyde → H2O + H+ + 1-Pyrroline-5-carboxylate  (cytosol_0)
   Genes: unknown gene

3. L arginine carboxy lyase agmatine forming, EC 4.1.1.19
   L-Arginine + H+ → CO2 + Agmatine  (cytosol_0)
   Genes: Tepidimicrobiaceae_MAG_11__testmultiplegenomes.RAST.CDS.1604 or Tepidimicrobiaceae_MAG_11__testmultiplegenomes.RAST.CDS.515

4. Agmatine amidinohydrolase, EC 3.5.3.11
   H2O + Agmatine → Urea + Putrescine  (cytosol_0)
   Genes: Tepidimicrobiaceae_MAG_11__testmultiplegenomes.RAST.CDS.1606

5. L-Arginine amidinohydrolase, EC 3.5.3.1
   H2O + L-Arginine → Ornithine + Urea  (cytosol_0)
   Genes: Tepidimicrobiaceae_MAG_11__testmultiplegenomes.RAST.CDS.1625

6. N2-Acetyl-L-ornithine amidohydrolase, EC 3.5.1.14, 3.5.1.16
   H2O + N-Acetylornithine ⇌ Acetate + Ornithine  (cytosol_0)
   Genes: Tepidimicrobiaceae_MAG_11__testmultiplegenomes.RAST.CDS.177 or Tepidimicrobiaceae_MAG_11__testmultiplegenomes.RAST.CDS.1691

7. N-acetyl-L-citrulline amidohydrolase, EC 3.5.1.16
   H2O + N-Acetyl-L-citrulline ⇌ Acetate + Citrulline  (cytosol_0)
   Genes: Tepidimicrobiaceae_MAG_11__testmultiplegenomes.RAST.CDS.1691 or Tepidimicrobiaceae_MAG_11__testmultiplegenomes.RAST.CDS.177

8. 5-Aminopentanoate:lipoate oxidoreductase (cyclizing), EC 1.21.4.1, 1.4.1.12
   5-Aminopentanoate + Lipoate ⇌ D-Proline + Dihydrolipoate  (cytosol_0)
   Genes: (Tepidimicrobiaceae_MAG_11__testmultiplegenomes.RAST.CDS.772 or Tepidimicrobiaceae_MAG_11__testmultiplegenomes.RAST.CDS.773) or (Tepidimicrobiaceae_MAG_11__testmultiplegenomes.RAST.CDS.770 or Tepidimicrobiaceae_MAG_11__testmultiplegenomes.RAST.CDS.573 or Tepidimicrobiaceae_MAG_11__testmultiplegenomes.RAST.CDS.774 or Tepidimicrobiaceae_MAG_11__testmultiplegenomes.RAST.CDS.572) or (Tepidimicrobiaceae_MAG_11__testmultiplegenomes.RAST.CDS.573 or Tepidimicrobiaceae_MAG_11__testmultiplegenomes.RAST.CDS.770 or Tepidimicrobiaceae_MAG_11__testmultiplegenomes.RAST.CDS.572 or Tepidimicrobiaceae_MAG_11__testmultiplegenomes.RAST.CDS.774)

9. proline racemase, EC 5.1.1.4
   L-Proline ⇌ D-Proline  (cytosol_0)
   Genes: Tepidimicrobiaceae_MAG_11__testmultiplegenomes.RAST.CDS.574 or Tepidimicrobiaceae_MAG_11__testmultiplegenomes.RAST.CDS.128

Genes: Tepidimicrobiaceae_MAG_11__testmultiplegenomes.RAST.CDS.1636, Tepidimicrobiaceae_MAG_11__testmultiplegenomes.RAST.CDS.1857, Tepidimicrobiaceae_MAG_11__testmultiplegenomes.RAST.CDS.1860, Tepidimicrobiaceae_MAG_11__testmultiplegenomes.RAST.CDS.1604, Tepidimicrobiaceae_MAG_11__testmultiplegenomes.RAST.CDS.515, Tepidimicrobiaceae_MAG_11__testmultiplegenomes.RAST.CDS.1625, Tepidimicrobiaceae_MAG_11__testmultiplegenomes.RAST.CDS.177, Tepidimicrobiaceae_MAG_11__testmultiplegenomes.RAST.CDS.1691, Tepidimicrobiaceae_MAG_11__testmultiplegenomes.RAST.CDS.1606, Tepidimicrobiaceae_MAG_11__testmultiplegenomes.RAST.CDS.772, Tepidimicrobiaceae_MAG_11__testmultiplegenomes.RAST.CDS.773, Tepidimicrobiaceae_MAG_11__testmultiplegenomes.RAST.CDS.770, Tepidimicrobiaceae_MAG_11__testmultiplegenomes.RAST.CDS.573, Tepidimicrobiaceae_MAG_11__testmultiplegenomes.RAST.CDS.774, Tepidimicrobiaceae_MAG_11__testmultiplegenomes.RAST.CDS.572, Tepidimicrobiaceae_MAG_11__testmultiplegenomes.RAST.CDS.574, Tepidimicrobiaceae_MAG_11__testmultiplegenomes.RAST.CDS.128